One carbon pool by folate in Roseburia inulinivorans
Subsystem of 360807.0 (lanl/friendlyNets), a genome-scale metabolic model of Roseburia inulinivorans. It holds 9 reactions and 7 genes.
The model file names no subsystems; reactions are grouped by the subsystem or pathway that their identifiers have in BiGG, VMH, KEGG or MetaCyc, so a group may be only a fragment of its pathway.

reaction | equation | compartment | EC | gene rule | PMID
rxn00910_c0: 5-methyltetrahydrofolate:NADP+ oxidoreductase | 5-Methyltetrahydrofolate + NADP <=> 5-10-Methylenetetrahydrofolate + NADPH + H+ | cytosol | 1.5.1.20 | WP_055039056.1 | -
rxn00907_c0: 5,10-methylenetetrahydrofolate:NADP+ oxidoreductase | NADP + 5-10-Methylenetetrahydrofolate <=> 5-10-Methenyltetrahydrofolate + NADPH | cytosol | 1.5.1.5 | WP_009860813.1 | -
rxn01211_c0: 5,10-Methenyltetrahydrofolate 5-hydrolase(decyclizing) | H2O + 5-10-Methenyltetrahydrofolate <=> H+ + 10-Formyltetrahydrofolate | cytosol | 3.5.4.9 | WP_009860813.1 | -
rxn03005_c0: rxn03005 | N-Formyl-GAR + 2 H+ + Tetrahydrofolate <=> GAR + H2O + 5-10-Methenyltetrahydrofolate | cytosol | 2.1.2.2 | WP_118580891.1 | -
rxn01652_c0: S-Aminomethyldihydrolipoylprotein:(6S)-tetrahydrofolate aminomethyltransferase (ammonia-forming) | H2O + 5-10-Methenyltetrahydrofolate <=> H+ + 5-Formyltetrahydrofolate | cytosol | 2.1.2.10 | WP_118583025.1 | -
rxn01653_c0: 5-Formyltetrahydrofolate cyclo-ligase (ADP-forming) | 5-Formyltetrahydrofolate + ATP => ADP + Phosphate + 5-10-Methenyltetrahydrofolate | cytosol | 6.3.3.2 | WP_118579445.1 | -
rxn00690_c0: Formate:tetrahydrofolate ligase (ADP-forming) | ATP + Formate + Tetrahydrofolate => ADP + Phosphate + 10-Formyltetrahydrofolate | cytosol | 6.3.4.3 | WP_009860814.1 | -
rxn00686_c0: 5,6,7,8-Tetrahydrofolate:NADP+ oxidoreductase | NADP + Tetrahydrofolate <=> NADPH + H+ + Dihydrofolate | cytosol | 1.5.1.3 | WP_118583192.1 | -
rxn01602_c0: Dihydrofolate:NADP+ oxidoreductase | Dihydrofolate + NADP <=> Folate + NADPH + H+ | cytosol | 1.5.1.3 | WP_118583192.1 | -

Genes: WP_055039056.1, WP_009860813.1, WP_118579445.1, WP_009860814.1, WP_118580891.1, WP_118583025.1, WP_118583192.1